filtered-Reactions.tbl (DriesClose/Validation-PaRMMoSaHN): mycolate biosynthesis
Organism: an organism or community that the file does not name
59 reactions and 8 genes.

1. Dodecanoyl-[acyl-carrier protein]:malonyl-CoA C-acyltransferase(decarboxylating, oxoacyl- and enoyl-reducing) (rxn05324_c0), EC 1.3.1.9
   H+ + NADH + (2E)-Dodecenoyl-[acp] => NAD + Dodecanoyl-ACP  (cytosol)
   Genes: EABAIN_02770 or EABAIN_03965

2. dodecanoyl-[acyl-carrier-protein]:malonyl-[acyl-carrier-protein] C-acyltransferase (decarboxylating) (rxn05345_c0), EC 2.3.1.180
   H+ + Dodecanoyl-ACP + Malonyl-acyl-carrierprotein- => CO2 + 3-oxotetradecanoyl-acp + ACP  (cytosol)
   Genes: EABAIN_03965 or EABAIN_04180 or EABAIN_04200

3. (3R)-3-Hydroxytetradecanoyl-[acyl-carrier-protein]:NADP+ oxidoreductase (rxn05342_c0), EC 2.3.1.86
   NADP + HMA <=> H+ + NADPH + 3-oxotetradecanoyl-acp  (cytosol)
   Genes: EABAIN_03965

4. acetyl-CoA:[acyl-carrier-protein] S-acetyltransferase (rxn05349_c0), EC 2.3.1.180
   Acetyl-CoA + ACP <=> CoA + Acetyl-ACP  (cytosol)
   Genes: EABAIN_03965 or EABAIN_04180

5. Acyl-[acyl-carrier-protein]:malonyl-[acyl-carrier-protein] C-acyltransferase (decarboxylating) (rxn05347_c0), EC 2.3.1.180
   H+ + Malonyl-acyl-carrierprotein- + Acetyl-ACP => CO2 + Acetoacetyl-ACP + ACP  (cytosol)
   Genes: EABAIN_03965 or EABAIN_04180 or EABAIN_04200

6. (3R)-3-Hydroxybutanoyl-[acyl-carrier protein]:NADP+ oxidoreductase (rxn05339_c0), EC 2.3.1.86
   NADP + (R)-3-Hydroxybutanoyl-[acyl-carrier protein] <=> H+ + NADPH + Acetoacetyl-ACP  (cytosol)
   Genes: EABAIN_03965

7. Malonyl-CoA:[acyl-carrier-protein] S-malonyltransferase (rxn05465_c0), EC 2.3.1.39
   Malonyl-CoA + ACP => CoA + Malonyl-acyl-carrierprotein-  (cytosol)
   Genes: EABAIN_03965 or EABAIN_04190

8. Octanoyl-[acyl-carrier protein]:malonyl-[acyl-carrier-protein] C-acyltransferase (decarboxylating) (rxn05343_c0), EC 2.3.1.180
   H+ + Octanoyl-ACP + Malonyl-acyl-carrierprotein- => CO2 + 3-oxodecanoyl-acp + ACP  (cytosol)
   Genes: EABAIN_03965 or EABAIN_04180 or EABAIN_04200

9. (3R)-3-Hydroxydecanoyl-[acyl-carrier-protein]:NADP+ oxidoreductase (rxn05338_c0), EC 2.3.1.86
   H+ + NADPH + 3-oxodecanoyl-acp => NADP + (R)-3-Hydroxydecanoyl-[acyl-carrier protein]  (cytosol)
   Genes: EABAIN_03965

10. (3R)-3-Hydroxybutanoyl-[acyl-carrier-protein] hydro-lyase (rxn05333_c0), EC 4.2.1.59, 4.2.1.58, 4.2.1.60, 4.2.1.61
   (R)-3-Hydroxydecanoyl-[acyl-carrier protein] <=> H2O + (2E)-Decenoyl-[acp]  (cytosol)
   Genes: EABAIN_02765 or EABAIN_03965 or EABAIN_04210

11. Decanoyl-[acyl-carrier protein]:malonyl-CoA C-acyltransferase(decarboxylating, oxoacyl- and enoyl-reducing) (rxn05327_c0), EC 1.3.1.9
   H+ + NADH + (2E)-Decenoyl-[acp] => NAD + Decanoyl-ACP  (cytosol)
   Genes: EABAIN_02770 or EABAIN_03965

12. Decanoyl-[acyl-carrier protein]:malonyl-[acyl-carrier-protein] C-acyltransferase (decarboxylating) (rxn05348_c0), EC 2.3.1.180
   H+ + Decanoyl-ACP + Malonyl-acyl-carrierprotein- => CO2 + 3-oxododecanoyl-acp + ACP  (cytosol)
   Genes: EABAIN_03965 or EABAIN_04180 or EABAIN_04200

13. (3R)-3-Hydroxydodecanoyl-[acyl-carrier-protein]:NADP+ oxidoreductase (rxn05340_c0), EC 2.3.1.86
   NADP + D-3-Hydroxydodecanoyl-[acp] <=> H+ + NADPH + 3-oxododecanoyl-acp  (cytosol)
   Genes: EABAIN_03965

14. Tetradecanoyl-[acyl-carrier protein]:malonyl-[acyl-carrier-protein] C-acyltransferase (decarboxylating) (rxn05344_c0), EC 2.3.1.180
   H+ + Myristoyl-ACP + Malonyl-acyl-carrierprotein- => CO2 + 3-oxohexadecanoyl-acp + ACP  (cytosol)
   Genes: EABAIN_03965 or EABAIN_04180 or EABAIN_04200

15. (3R)-3-Hydroxypalmitoyl-[acyl-carrier-protein]:NADP+ oxidoreductase (rxn05336_c0), EC 2.3.1.86
   NADP + R-3-hydroxypalmitoyl-acyl-carrierprotein- <=> H+ + NADPH + 3-oxohexadecanoyl-acp  (cytosol)
   Genes: EABAIN_03965

16. butyryl-[acyl-carrier protein]:malonyl-[acyl-carrier-protein] C-acyltransferase (decarboxylating) (rxn05346_c0), EC 2.3.1.180
   H+ + Butyryl-ACP + Malonyl-acyl-carrierprotein- => CO2 + 3-Oxohexanoyl-[acp] + ACP  (cytosol)
   Genes: EABAIN_03965 or EABAIN_04180 or EABAIN_04200

17. (3R)-3-Hydroxyhexanoyl-[acyl-carrier-protein]:NADP+ oxidoreductase (rxn05337_c0), EC 2.3.1.86
   NADP + D-3-Hydroxyhexanoyl-[acp] <=> H+ + NADPH + 3-Oxohexanoyl-[acp]  (cytosol)
   Genes: EABAIN_03965

18. hexanoyl-[acyl-carrier protein]:malonyl-[acyl-carrier-protein] C-acyltransferase (decarboxylating) (rxn05350_c0), EC 2.3.1.180
   H+ + Hexanoyl-ACP + Malonyl-acyl-carrierprotein- => CO2 + 3-oxooctanoyl-acp + ACP  (cytosol)
   Genes: EABAIN_03965 or EABAIN_04180 or EABAIN_04200

19. (3R)-3-Hydroxyoctanoyl-[acyl-carrier-protein]:NADP+ oxidoreductase (rxn05341_c0), EC 2.3.1.86
   NADP + (R)-3-Hydroxyoctanoyl-[acyl-carrier protein] <=> H+ + NADPH + 3-oxooctanoyl-acp  (cytosol)
   Genes: EABAIN_03965

20. 3-oxoacyl-[acyl-carrier-protein] synthase (n-C12:1) (rxn07997_c0), EC 2.3.1.179, 2.3.1.41
   H+ + Malonyl-acyl-carrierprotein- + cis-dec-3-enoyl-[acyl-carrier protein] => CO2 + ACP + 3-oxo-cis-dodec-5-enoyl-[acyl-carrier protein]  (cytosol)
   Genes: EABAIN_04200

21. 3-oxoacyl-[acyl-carrier-protein] synthase (n-C14:1) (rxn07998_c0), EC 2.3.1.179, 2.3.1.41
   H+ + Malonyl-acyl-carrierprotein- + cis-dodec-5-enoyl-[acyl-carrier protein] => CO2 + ACP + 3-oxo-cis-myristol-7-eoyl-[acyl-carrier protein]  (cytosol)
   Genes: EABAIN_04200

22. 3-oxoacyl-[acyl-carrier-protein] synthase (n-C16:1) (rxn08000_c0), EC 2.3.1.179, 2.3.1.41
   H+ + Malonyl-acyl-carrierprotein- + Tetradecenoyl-ACP => CO2 + ACP + 3-oxo-cis-palm-9-eoyl-[acyl-carrier protein]  (cytosol)
   Genes: EABAIN_04200

23. 3-oxoacyl-[acyl-carrier-protein] synthase (n-C18:0) (rxn08001_c0), EC 2.3.1.179, 2.3.1.41
   H+ + Malonyl-acyl-carrierprotein- + Palmitoyl-ACP => CO2 + ACP + 3-Oxooctadecanoyl-[acyl-carrier protein]  (cytosol)
   Genes: EABAIN_04200

24. 3-oxoacyl-[acyl-carrier-protein] synthase (n-C18:1) (rxn08002_c0), EC 2.3.1.179, 2.3.1.41
   H+ + Malonyl-acyl-carrierprotein- + Hexadecenoyl-ACP => CO2 + ACP + 3-oxo-cis-vacc-11-enoyl-[acyl-carrier protein]  (cytosol)
   Genes: EABAIN_04200

25. b-ketoacyl synthetase (Iso-C14:0) (rxn13667_c0), EC 2.3.1.179, 2.3.1.41
   12 H+ + 8 NADPH + 4 Malonyl-acyl-carrierprotein- + Iso-C6:0 ACP => 4 H2O + 4 CO2 + 8 NADP + 4 ACP + Iso-C14:0 ACP  (cytosol)
   Genes: EABAIN_04200

26. b-ketoacyl synthetase (Iso-C15:0) (rxn13668_c0), EC 2.3.1.179, 2.3.1.41
   12 H+ + 8 NADPH + 4 Malonyl-acyl-carrierprotein- + Iso-C7:0 ACP => 4 H2O + 4 CO2 + 8 NADP + 4 ACP + iso-C15:0 ACP  (cytosol)
   Genes: EABAIN_04200

27. b-ketoacyl synthetase (C15:0) (rxn13669_c0), EC 2.3.1.179, 2.3.1.41
   15 H+ + 10 NADPH + 5 Malonyl-acyl-carrierprotein- + Fatty Acid (n-C5:0 ACP) => 5 H2O + 5 CO2 + 10 NADP + 5 ACP + pentadecanoyl-ACP (n-C15:0ACP)  (cytosol)
   Genes: EABAIN_04200

28. b-ketoacyl synthetase (Iso-C16:0) (rxn13671_c0), EC 2.3.1.179, 2.3.1.41
   15 H+ + 10 NADPH + 5 Malonyl-acyl-carrierprotein- + Iso-C6:0 ACP => 5 H2O + 5 CO2 + 10 NADP + 5 ACP + Iso-C16:0 ACP  (cytosol)
   Genes: EABAIN_04200

29. b-ketoacyl synthetase (C17:0) (rxn13673_c0), EC 2.3.1.179, 2.3.1.41
   18 H+ + 12 NADPH + 6 Malonyl-acyl-carrierprotein- + Fatty Acid (n-C5:0 ACP) => 6 H2O + 6 CO2 + 12 NADP + 6 ACP + heptadecanoyl-ACP (n-C17:0ACP)  (cytosol)
   Genes: EABAIN_04200

30. MALONYL-ACPDECARBOX-RXN (rxn27984_c0), EC 2.3.1.179, 2.3.1.41
   H+ + Malonyl-acyl-carrierprotein- => CO2 + Acetyl-ACP  (cytosol)
   Genes: EABAIN_04200

31. (3R)-3-Hydroxybutanoyl-[acyl-carrier-protein] hydro-lyase (rxn05329_c0), EC 4.2.1.59, 4.2.1.58, 4.2.1.60, 4.2.1.61
   (R)-3-Hydroxybutanoyl-[acyl-carrier protein] => H2O + But-2-enoyl-[acyl-carrier protein]  (cytosol)
   Genes: EABAIN_02765 or EABAIN_04210

32. Butyryl-[acyl-carrier protein]:malonyl-CoA C-acyltransferase(decarboxylating, oxoacyl- and enoyl-reducing) (rxn05322_c0), EC 1.3.1.9
   H+ + NADH + But-2-enoyl-[acyl-carrier protein] => NAD + Butyryl-ACP  (cytosol)
   Genes: EABAIN_02770 or EABAIN_03965

33. 3-hydroxyacyl-[acyl-carrier-protein] dehydratase (n-C4:0) (rxn07981_c0), EC 4.2.1.59, 4.2.1.58, 4.2.1.60, 4.2.1.61
   (R)-3-Hydroxyacyl-[acyl-carrier protein] <=> H2O + But-2-enoyl-[acyl-carrier protein]  (cytosol)
   Genes: EABAIN_02765 or EABAIN_04210

34. (3R)-3-Hydroxybutanoyl-[acyl-carrier-protein] hydro-lyase (rxn05330_c0), EC 4.2.1.59, 4.2.1.58, 4.2.1.60, 4.2.1.61
   D-3-Hydroxyhexanoyl-[acp] <=> H2O + (2E)-Hexenoyl-[acp]  (cytosol)
   Genes: EABAIN_02765 or EABAIN_03965 or EABAIN_04210

35. Hexanoyl-[acyl-carrier protein]:malonyl-CoA C-acyltransferase(decarboxylating, oxoacyl- and enoyl-reducing) (rxn05326_c0), EC 1.3.1.9
   H+ + NADH + (2E)-Hexenoyl-[acp] => NAD + Hexanoyl-ACP  (cytosol)
   Genes: EABAIN_02770 or EABAIN_03965

36. (3R)-3-Hydroxypalmitoyl-[acyl-carrier-protein] hydro-lyase (rxn05332_c0), EC 4.2.1.59, 4.2.1.58, 4.2.1.60, 4.2.1.61
   R-3-hydroxypalmitoyl-acyl-carrierprotein- <=> H2O + (2E)-Hexadecenoyl-[acp]  (cytosol)
   Genes: EABAIN_02765 or EABAIN_03965 or EABAIN_04210

37. Hexadecanoyl-[acyl-carrier protein]:malonyl-CoA C-acyltransferase(decarboxylating, oxoacyl- and enoyl-reducing) (rxn05328_c0), EC 1.3.1.9
   H+ + NADH + (2E)-Hexadecenoyl-[acp] => NAD + hexadecanoyl-acp  (cytosol)
   Genes: EABAIN_02770 or EABAIN_03965

38. trans hexadecenoyl-[acp] reductase (rxn08392_c0), EC 1.3.1.9
   H+ + NADH + (2E)-Hexadecenoyl-[acp] => NAD + Palmitoyl-ACP  (cytosol)
   Genes: EABAIN_02770

39. (3R)-3-Hydroxybutanoyl-[acyl-carrier-protein] hydro-lyase (rxn05334_c0), EC 4.2.1.59, 4.2.1.58, 4.2.1.60, 4.2.1.61
   (R)-3-Hydroxyoctanoyl-[acyl-carrier protein] => H2O + (2E)-Octenoyl-[acp]  (cytosol)
   Genes: EABAIN_02765 or EABAIN_03965 or EABAIN_04210

40. Octanoyl-[acyl-carrier protein]:malonyl-CoA C-acyltransferase(decarboxylating, oxoacyl- and enoyl-reducing) (rxn05325_c0), EC 1.3.1.9
   H+ + NADH + (2E)-Octenoyl-[acp] => NAD + Octanoyl-ACP  (cytosol)
   Genes: EABAIN_02770 or EABAIN_03965

41. (3R)-3-Hydroxypalmitoyl-[acyl-carrier-protein] hydro-lyase (rxn05335_c0), EC 4.2.1.59, 4.2.1.58, 4.2.1.60, 4.2.1.61
   HMA <=> H2O + (2E)-Tetradecenoyl-[acp]  (cytosol)
   Genes: EABAIN_02765 or EABAIN_03965 or EABAIN_04210

42. Tetradecanoyl-[acyl-carrier protein]:malonyl-CoA C-acyltransferase(decarboxylating, oxoacyl- and enoyl-reducing) (rxn05323_c0), EC 1.3.1.9
   H+ + NADH + (2E)-Tetradecenoyl-[acp] => NAD + Myristoyl-ACP  (cytosol)
   Genes: EABAIN_02770 or EABAIN_03965

43. acyl-[acyl-carrier-protein]:NAD+ oxidoreductase (rxn05994_c0), EC 1.3.1.9
   H+ + NADH + trans-2,3-Dehydroacyl-[acyl-carrier protein] => NAD + Acyl-[acyl-carrier protein]  (cytosol)
   Genes: EABAIN_02770

44. S-Adenosyl-L-methionine:unsaturated-phospholipid methyltransferase (cyclizing) (rxn06373_c0), EC 2.1.1.79
   S-Adenosyl-L-methionine + Phospholipid olefinic fatty acid => H+ + S-Adenosyl-homocysteine + Phospholipid cyclopropane fatty acid  (cytosol)
   Genes: EABAIN_10635

45. (3R)-3-Hydroxypalmitoyl-[acyl-carrier protein] hydro-lyase (rxn06698_c0), EC 4.2.1.59, 4.2.1.58, 4.2.1.60, 4.2.1.61
   R-3-hydroxypalmitoyl-acyl-carrierprotein- <=> H2O + 2-Hexadecenoyl-[acyl-carrier protein]  (cytosol)
   Genes: EABAIN_02765 or EABAIN_04210

46. rxn07579 (rxn07579_c0), EC 1.3.1.9
   H+ + NADH + (2E)-Octadecenoyl-[acp] => NAD + Stearoyl-[acyl-carrier protein]  (cytosol)
   Genes: EABAIN_02770

47. 3-hydroxyacyl-[acyl-carrier-protein] dehydratase (n-C12:1) (rxn07976_c0), EC 4.2.1.59, 4.2.1.58, 4.2.1.60, 4.2.1.61
   (R)-3-hydroxy-cis-dodec-5-enoyl-[acyl-carrier protein] => H2O + trans-3-cis-5-dodecenoyl-[acyl-carrier protein]  (cytosol)
   Genes: EABAIN_02765 or EABAIN_04210

48. enoyl-[acyl-carrier-protein] reductase (NADH) (n-C12:1) (rxn08386_c0), EC 1.3.1.9
   H+ + NADH + trans-3-cis-5-dodecenoyl-[acyl-carrier protein] <=> NAD + cis-dodec-5-enoyl-[acyl-carrier protein]  (cytosol)
   Genes: EABAIN_02770

49. 3-hydroxyacyl-[acyl-carrier-protein] dehydratase (n-C14:1) (rxn07977_c0), EC 4.2.1.59, 4.2.1.58, 4.2.1.60, 4.2.1.61
   (R)-3-hydroxy-cis-myristol-7-eoyl-[acyl-carrier protein] => H2O + trans-3-cis-7-myristoleoyl-[acyl-carrier protein]  (cytosol)
   Genes: EABAIN_02765 or EABAIN_04210

50. enoyl-[acyl-carrier-protein] reductase (NADH) (n-C14:1) (rxn08390_c0), EC 1.3.1.9
   H+ + NADH + trans-3-cis-7-myristoleoyl-[acyl-carrier protein] <=> NAD + Tetradecenoyl-ACP  (cytosol)
   Genes: EABAIN_02770

51. 3-hydroxyacyl-[acyl-carrier-protein] dehydratase (n-C16:1) (rxn07978_c0), EC 4.2.1.59, 4.2.1.58, 4.2.1.60, 4.2.1.61
   (R)-3-hydroxy-cis-palm-9-eoyl-[acyl-carrier protein] => H2O + trans-3-cis-9-palmitoleoyl-[acyl-carrier protein]  (cytosol)
   Genes: EABAIN_02765 or EABAIN_04210

52. enoyl-[acyl-carrier-protein] reductase (NADH) (n-C16:1) (rxn08394_c0), EC 1.3.1.9
   H+ + NADH + trans-3-cis-9-palmitoleoyl-[acyl-carrier protein] <=> NAD + Hexadecenoyl-ACP  (cytosol)
   Genes: EABAIN_02770

53. 3-hydroxyacyl-[acyl-carrier-protein] dehydratase (n-C18:0) (rxn07979_c0), EC 4.2.1.59, 4.2.1.58, 4.2.1.60, 4.2.1.61
   R-3-Hydroxyoctadecanoyl-acyl-carrierprotein- => H2O + trans-octadec-2-enoyl-[acyl-carrier protein]  (cytosol)
   Genes: EABAIN_02765 or EABAIN_04210

54. 3-hydroxyacyl-[acyl-carrier-protein] dehydratase (n-C18:1) (rxn07980_c0), EC 4.2.1.59, 4.2.1.58, 4.2.1.60, 4.2.1.61
   (R)-3-hydroxy-cis-vacc-11-enoyl-[acyl-carrier protein] => H2O + trans-3-cis-11-vacceoyl-[acyl-carrier protein]  (cytosol)
   Genes: EABAIN_02765 or EABAIN_04210

55. enoyl-[acyl-carrier-protein] reductase (NADH) (n-C18:1) (rxn08398_c0), EC 1.3.1.9
   H+ + NADH + trans-3-cis-11-vacceoyl-[acyl-carrier protein] <=> NAD + Octadecenoyl-ACP  (cytosol)
   Genes: EABAIN_02770

56. cyclopropane fatty acid synthase (Phosphatidylethanolamine, n-C16:0) (rxn08206_c0), EC 2.1.1.79
   2 S-Adenosyl-L-methionine + phosphatidylethanolamine dihexadec-9enoyl => 3 H+ + 2 S-Adenosyl-homocysteine + cyclopropane phosphatidylethanolamine dihexadec-9,10-cyclo-anoyl  (cytosol)
   Genes: EABAIN_10635

57. cyclopropane fatty acid synthase (Phosphatidylglycerol, n-C16:0) (rxn08207_c0), EC 2.1.1.79
   2 S-Adenosyl-L-methionine + Phosphatidylglycerol dihexadec-9-enoyl => 2 H+ + 2 S-Adenosyl-homocysteine + cyclopropane phosphatidylglycerol dihexadec-9,10-cyclo-anoyl  (cytosol)
   Genes: EABAIN_10635

58. cyclopropane fatty acid synthase (Phosphatidylethanolamine, n-C18:0) (rxn08208_c0), EC 2.1.1.79
   2 S-Adenosyl-L-methionine + phosphatidylethanolamine dioctadec-11-enoyl => 3 H+ + 2 S-Adenosyl-homocysteine + cyclopropane phosphatidylethanolamine dioctadec-11,12-cyclo-anoyl  (cytosol)
   Genes: EABAIN_10635

59. cyclopropane fatty acid synthase (Phosphatidylglycerol, n-C18:0) (rxn08209_c0), EC 2.1.1.79
   2 S-Adenosyl-L-methionine + Phosphatidylglycerol dioctadec-11-enoyl => 2 H+ + 2 S-Adenosyl-homocysteine + cyclopropane phosphatidylglycerol dioctadec-11,12-cyclo-anoyl  (cytosol)
   Genes: EABAIN_10635